Cardiolipin Biosynthesis CL(i-12:0/13:0/18:2(9Z,11Z)/23:0) (SMP0669578)

Organism: Rattus norvegicus
Category: Metabolite Pathway / Metabolic
Propagated by homology from SMP0227988

Summary:
Cardiolipin (CL) is an important component of the inner mitochondrial membrane where it constitutes about 20% of the total lipid composition. It is essential for the optimal function of numerous enzymes that are involved in mitochondrial energy metabolism (Wikipedia). Cardiolipin biosynthesis occurs mainly in the mitochondria, but there also exists an alternative synthesis route for CDP-diacylglycerol that takes place in the endoplasmic reticulum. This second route may supplement this pathway. All membrane-localized enzymes are coloured dark green in the image. First, dihydroxyacetone phosphate (or glycerone phosphate) from glycolysis is used by the cytosolic enzyme glycerol-3-phosphate dehydrogenase [NAD(+)] to synthesize sn-glycerol 3-phosphate. Second, the mitochondrial outer membrane enzyme glycerol-3-phosphate acyltransferase esterifies an acyl-group to the sn-1 position of sn-glycerol 3-phosphate to form 1-acyl-sn-glycerol 3-phosphate (lysophosphatidic acid or LPA). Third, the enzyme 1-acyl-sn-glycerol-3-phosphate acyltransferase converts LPA into phosphatidic acid (PA or 1,2-diacyl-sn-glycerol 3-phosphate) by esterifying an acyl-group to the sn-2 position of the glycerol backbone. PA is then transferred to the inner mitochondrial membrane to continue cardiolipin synthesis. Fourth, magnesium-dependent phosphatidate cytidylyltransferase catalyzes the conversion of PA into CDP-diacylglycerol. Fifth, CDP-diacylglycerol--glycerol-3-phosphate 3-phosphatidyltransferase synthesizes phosphatidylglycerophosphate (PGP). Sixth, phosphatidylglycerophosphatase and protein-tyrosine phosphatase dephosphorylates PGP to form phosphatidylglycerol (PG). Last, cardiolipin synthase catalyzes the synthesis of cardiolipin by transferring a phosphatidyl group from a second CDP-diacylglycerol to PG. It requires a divalent metal cation cofactor.

References:
PMID 15057822, PMID 22673903, PMID 15489334, PMID 15632090